Model Exported from COBRA Toolbox (arendma/COMMIT): Biomass (part 1 of 2)
Organism: Chlamydomonas reinhardtii
3 reactions.

reaction | equation | compartment | EC | gene rule | PMID
Biomass (photoautotrophic) updated | 0.0370622 Acetate [cytosol] + 0.000504182 alpha-Carotene [chloroplast] + 0.866035 L-Alanyl-tRNA(Ala) [cytosol] + 0.000100836 Antheraxanthin [thylakoid Lumen] + 0.262071 L-Arabinose [cytosol] + 0.47517 L-Arginyl-tRNA(Arg) [cytosol] + 0.214593 L-Asparaginyl-tRNA(Asn) [cytosol] + 0.214593 L-Aspartyl-tRNA(Asp) [cytosol] + 0.001185 2'-O-all-cis-5,9,12,15-octadecatetraenoyl-sulfoquinovosyldiacylglycerol (2'-18:4(5,9,12,15)/18:1(11Z)/16:0) [cytosol] + 0.001185 2'-O-all-cis-5,9,12,15-octadecatetraenoyl-sulfoquinovosyldiacylglycerol (2'-18:4(5,9,12,15)/18:1(9Z)/16:0) [cytosol] + 0.00118721 2'-O-all-cis-5,9,12,15-octadecatetraenoyl-sulfoquinovosyldiacylglycerol (2'-18:4(5,9,12,15)/18:2(9Z,12Z)/16:0) [cytosol] + 0.00118944 2'-O-all-cis-5,9,12,15-octadecatetraenoyl-sulfoquinovosyldiacylglycerol (2'-18:4(5,9,12,15)/18:3(9Z,12Z,15Z)/16:0) [cytosol] + 0.00118279 2'-O-all-cis-5,9,12-octadecatrienoyl-sulfoquinovosyldiacylglycerol (2'-18:3(5,9,12)/18:1(11Z)/16:0) [cytosol] + 0.00118279 2'-O-all-cis-5,9,12-octadecatrienoyl-sulfoquinovosyldiacylglycerol (2'-18:3(5,9,12)/18:1(9Z)/16:0) [cytosol] + 0.001185 2'-O-all-cis-5,9,12-octadecatrienoyl-sulfoquinovosyldiacylglycerol (2'-18:3(5,9,12)/18:2(9Z,12Z)/16:0) [cytosol] + 0.00118722 2'-O-all-cis-5,9,12-octadecatrienoyl-sulfoquinovosyldiacylglycerol (2'-18:3(5,9,12)/18:3(9Z,12Z,15Z)/16:0) [cytosol] + 92.4316 ATP [cytosol] + 2e-06 Biotin [cytosol] + 0.0252635 Butyrate (n-C4:0) [cytosol] + 0.00141171 beta-Carotene [thylakoid Lumen] + 0.0100836 Chlorophyll a [thylakoid Lumen] + 0.0165469 Chlorophyll b [thylakoid Lumen] + 0.0563843 CTP [cytosol] + 0.00766402 L-Cysteinyl-tRNA(Cys) [cytosol] + 0.00122008 dATP [cytosol] + 0.00217815 dCTP [cytosol] + 0.0017281 Digalactosyldiacylglycerol (1-(9Z)-octadecenoyl,2-hexadecanoyl, 18:1(9Z)/16:0) [chloroplast] + 0.000299752 Digalactosyldiacylglycerol (1-(9Z)-octadecenoyl,2-(7Z)-hexadecenoyl, 18:1(9Z)/16:1(7Z)) [chloroplast] + 0.000299752 Digalactosyldiacylglycerol (1-(9Z)-octadecenoyl,2-(9Z)-hexadecenoyl, 18:1(9Z)/16:1(9Z)) [chloroplast] + 0.000400552 Digalactosyldiacylglycerol (1-(9Z)-octadecenoyl,2-(7Z,10Z)-hexadecadienoyl, 18:1(9Z)/16:2(7Z,10Z)) [chloroplast] + 0.000200717 Digalactosyldiacylglycerol (1-(9Z)-octadecenoyl,2-(4Z,7Z,10Z)-hexadecatrienoyl, 18:1(9Z)/16:3(4Z,7Z,10Z)) [chloroplast] + 0.000200717 Digalactosyldiacylglycerol (1-(9Z)-octadecenoyl,2-(7Z,10Z,13Z)-hexadecatrienoyl, 18:1(9Z)/16:3(7Z,10Z,13Z)) [chloroplast] + 0.00333054 Digalactosyldiacylglycerol (1-(9Z,12Z)-octadecadienoyl,2-hexadecanoyl, 18:2(9Z,12Z)/16:0) [chloroplast] + 0.00030041 Digalactosyldiacylglycerol (1-(9Z,12Z)-octadecadienoyl,2-(7Z)-hexadecenoyl, 18:2(9Z,12Z)/16:1(7Z)) [chloroplast] + 0.00030041 Digalactosyldiacylglycerol (1-(9Z,12Z)-octadecadienoyl,2-(9Z)-hexadecenoyl, 18:2(9Z,12Z)/16:1(9Z)) [chloroplast] + 0.000535244 Digalactosyldiacylglycerol (1-(9Z,12Z)-octadecadienoyl,2-(7Z,10Z)-hexadecadienoyl, 18:2(9Z,12Z)/16:2(7Z,10Z)) [chloroplast] + 0.000268213 Digalactosyldiacylglycerol (1-(9Z,12Z)-octadecadienoyl,2-(4Z,7Z,10Z)-hexadecatrienoyl, 18:2(9Z,12Z)/16:3(4Z,7Z,10Z)) [chloroplast] + 0.000268213 Digalactosyldiacylglycerol (1-(9Z,12Z)-octadecadienoyl,2-(7Z,10Z,13Z)-hexadecatrienoyl, 18:2(9Z,12Z)/16:3(7Z,10Z,13Z)) [chloroplast] + 0.00240328 Digalactosyldiacylglycerol (1-(9Z,12Z,15Z)-octadecatrienoyl,2-hexadecanoyl, 18:3(9Z,12Z,15Z)/16:0) [chloroplast] + 0.000536431 Digalactosyldiacylglycerol (1-(9Z,12Z,15Z)-octadecatrienoyl,2-(7Z,10Z)-hexadecadienoyl, 18:3(9Z,12Z,15Z)/16:2(7Z,10Z)) [chloroplast] + 0.000739223 Digalactosyldiacylglycerol (1-(9Z,12Z,15Z)-octadecatrienoyl,2-(4Z,7Z,10Z)-hexadecatrienoyl, 18:3(9Z,12Z,15Z)/16:3(4Z,7Z,10Z)) [chloroplast] + 0.000739223 Digalactosyldiacylglycerol (1-(9Z,12Z,15Z)-octadecatrienoyl,2-(7Z,10Z,13Z)-hexadecatrienoyl, 18:3(9Z,12Z,15Z)/16:3(7Z,10Z,13Z)) [chloroplast] + 0.000269407 Digalactosyldiacylglycerol (1-(9Z,12Z,15Z)-octadecatrienoyl,2-(4Z,7Z,10Z,13Z)-hexadecatetraenoyl, 18:3(9Z,12Z,15Z)/16:4(4Z,7Z,10Z,13Z)) [chloroplast] + 0.00217662 dGTP [cytosol] + 7.6956e-05 diacylglyceryl-N,N,N-trimethylhomoserine (16:0/18:1(11Z)) [cytosol] + 7.6956e-05 diacylglyceryl-N,N,N-trimethylhomoserine (16:0/18:1(9Z)) [cytosol] + 0.00111119 diacylglyceryl-N,N,N-trimethylhomoserine (16:0/18:2(9Z,12Z)) [cytosol] + 0.00389987 diacylglyceryl-N,N,N-trimethylhomoserine (16:0/18:3(5Z,9Z,12Z)) [cytosol] + 0.00209495 diacylglyceryl-N,N,N-trimethylhomoserine (16:0/18:4(5Z,9Z,12Z,15Z)) [cytosol] + 7.43346e-05 diacylglyceryl-N,N,N-trimethylhomoserine (18:1(11Z)/18:1(11Z)) [cytosol] + 7.43346e-05 diacylglyceryl-N,N,N-trimethylhomoserine (18:1(11Z)/18:1(9Z)) [cytosol] + 0.000201233 diacylglyceryl-N,N,N-trimethylhomoserine (18:1(11Z)/18:2(9Z,12Z)) [cytosol] + 0.000403535 diacylglyceryl-N,N,N-trimethylhomoserine (18:1(11Z)/18:3(5Z,9Z,12Z)) [cytosol] + 0.000269737 diacylglyceryl-N,N,N-trimethylhomoserine (18:1(11Z)/18:4(5Z,9Z,12Z,15Z)) [cytosol] + 7.43346e-05 diacylglyceryl-N,N,N-trimethylhomoserine (18:1(9Z)/18:1(11Z)) [cytosol] + 7.43346e-05 diacylglyceryl-N,N,N-trimethylhomoserine (18:1(9Z)/18:1(9Z)) [cytosol] + 0.000201233 diacylglyceryl-N,N,N-trimethylhomoserine (18:1(9Z)/18:2(9Z,12Z)) [cytosol] + 0.000403535 diacylglyceryl-N,N,N-trimethylhomoserine (18:1(9Z)/18:3(5Z,9Z,12Z)) [cytosol] + 0.000269737 diacylglyceryl-N,N,N-trimethylhomoserine (18:1(9Z)/18:4(5Z,9Z,12Z,15Z)) [cytosol] + 7.45306e-05 diacylglyceryl-N,N,N-trimethylhomoserine (18:2(9Z,12Z)/18:1(11Z)) [cytosol] + 7.45306e-05 diacylglyceryl-N,N,N-trimethylhomoserine (18:2(9Z,12Z)/18:1(9Z)) [cytosol] + 0.00040353 diacylglyceryl-N,N,N-trimethylhomoserine (18:2(9Z,12Z)/18:2(9Z,12Z)) [cytosol] + 0.00161842 diacylglyceryl-N,N,N-trimethylhomoserine (18:2(9Z,12Z)/18:3(5Z,9Z,12Z)) [cytosol] + 7.5126e-05 diacylglyceryl-N,N,N-trimethylhomoserine (18:2(9Z,12Z)/18:4(5Z,9Z,12Z,15Z)) [cytosol] + 0.000336279 diacylglyceryl-N,N,N-trimethylhomoserine (18:3(9Z,12Z,15Z)/18:1(11Z)) [cytosol] + 0.000336279 diacylglyceryl-N,N,N-trimethylhomoserine (18:3(9Z,12Z,15Z)/18:1(9Z)) [cytosol] + 0.00108183 diacylglyceryl-N,N,N-trimethylhomoserine (18:3(9Z,12Z,15Z)/18:3(5Z,9Z,12Z)) [cytosol] + 0.000406767 diacylglyceryl-N,N,N-trimethylhomoserine (18:3(9Z,12Z,15Z)/18:4(5Z,9Z,12Z,15Z)) [cytosol] + 0.00122093 dTTP [cytosol] + 0.000223 FAD [cytosol] + 0.348498 D-Galactose [cytosol] + 0.256745 L-Glutaminyl-tRNA(Gln) [cytosol] + 0.256745 L-Glutamyl-tRNA(Glu) [cytosol] + 0.0120835 Glycerol [cytosol] + 0.325721 Glycyl-tRNA(Gly) [cytosol] + 5.9e-05 Reduced glutathione [cytosol] + 0.0563447 GTP [cytosol] + 92.4 H2O [cytosol] + 0.00383201 L-Histidyl-tRNA(His) [cytosol] + 0.103464 L-Isoleucyl-tRNA(Ile) [cytosol] + 0.260577 L-Leucyl-tRNA(Leu) [cytosol] + 0.000655436 Loroxanthin [thylakoid Lumen] + 0.00126045 Lutein [thylakoid Lumen] + 0.0574802 L-Lysine-tRNA (Lys) [cytosol] + 0.164181 D-Mannose [cytosol] + 0.00766402 L-Methionyl-tRNA (Met) [cytosol] + 0.000200493 Monogalactosyldiacylglycerol (1-(9Z,12Z)-octadecadienoyl,2-hexadecanoyl, 18:2(9Z,12Z)/16:0) [chloroplast] + 0.00020103 Monogalactosyldiacylglycerol (1-(9Z,12Z)-octadecadienoyl,2-(7Z)-hexadecenoyl, 18:2(9Z,12Z)/16:1(7Z)) [chloroplast] + 0.00020103 Monogalactosyldiacylglycerol (1-(9Z,12Z)-octadecadienoyl,2-(9Z)-hexadecenoyl, 18:2(9Z,12Z)/16:1(9Z)) [chloroplast] + 0.000403142 Monogalactosyldiacylglycerol (1-(9Z,12Z)-octadecadienoyl,2-(7Z,10Z)-hexadecadienoyl, 18:2(9Z,12Z)/16:2(7Z,10Z)) [chloroplast] + 0.000404224 Monogalactosyldiacylglycerol (1-(9Z,12Z)-octadecadienoyl,2-(4Z,7Z,10Z)-hexadecatrienoyl, 18:2(9Z,12Z)/16:3(4Z,7Z,10Z)) [chloroplast] + 0.000404224 Monogalactosyldiacylglycerol (1-(9Z,12Z)-octadecadienoyl,2-(7Z,10Z,13Z)-hexadecatrienoyl, 18:2(9Z,12Z)/16:3(7Z,10Z,13Z)) [chloroplast] + 0.00324254 Monogalactosyldiacylglycerol (1-(9Z,12Z)-octadecadienoyl,2-(4Z,7Z,10Z,13Z)-hexadecatetraenoyl, 18:2(9Z,12Z)/16:4(4Z,7Z,10Z,13Z)) [chloroplast] + 0.00020103 Monogalactosyldiacylglycerol (1-(9Z,12Z,15Z)-octadecatrienoyl,2-hexadecanoyl, 18:3(9Z,12Z,15Z)/16:0) [chloroplast] + 0.00040423 Monogalactosyldiacylglycerol (1-(9Z,12Z,15Z)-octadecatrienoyl,2-(7Z,10Z)-hexadecadienoyl, 18:3(9Z,12Z,15Z)/16:2(7Z,10Z)) [chloroplast] + 0.00324254 Monogalactosyldiacylglycerol (1-(9Z,12Z,15Z)-octadecatrienoyl,2-(4Z,7Z,10Z)-hexadecatrienoyl, 18:3(9Z,12Z,15Z)/16:3(4Z,7Z,10Z)) [chloroplast] + 0.00324254 Monogalactosyldiacylglycerol (1-(9Z,12Z,15Z)-octadecatrienoyl,2-(7Z,10Z,13Z)-hexadecatrienoyl, 18:3(9Z,12Z,15Z)/16:3(7Z,10Z,13Z)) [chloroplast] + 0.0284491 Monogalactosyldiacylglycerol (1-(9Z,12Z,15Z)-octadecatrienoyl,2-(4Z,7Z,10Z,13Z)-hexadecatetraenoyl, 18:3(9Z,12Z,15Z)/16:4(4Z,7Z,10Z,13Z)) [chloroplast] + 0.001787 NAD+ [cytosol] + 4.5e-05 NADH [cytosol] + 0.000112 NADP+ [cytosol] + 0.000335 NADPH [cytosol] + 0.0005546 Neoxanthin [thylakoid Lumen] + 0.00191944 1-Phosphatidyl-D-myo-inositol (1-(11Z)-octadecenoyl,2-hexadecanoyl, 18:1(11Z)/16:0) [cytosol] + 0.000258387 1-Phosphatidyl-D-myo-inositol (1-(9Z)-octadecenoyl,2-hexadecanoyl, 18:1(9Z)/16:0) [cytosol] + 0.00234571 phosphatidylethanolamine (18:0/18:3(5Z,9Z,12Z)) [cytosol] + 0.000653357 phosphatidylethanolamine (18:0/18:4(5Z,9Z,12Z,15Z)) [cytosol] + 0.00310733 phosphatidylethanolamine (18:1(11Z)/18:3(5Z,9Z,12Z)) [cytosol] + 0.000127175 phosphatidylethanolamine (18:1(11Z)/18:4(5Z,9Z,12Z,15Z)) [cytosol] + 9.41615e-05 phosphatidylethanolamine (18:1(9Z)/18:3(5Z,9Z,12Z)) [cytosol] + 3.85379e-06 phosphatidylethanolamine (18:1(9Z)/18:4(5Z,9Z,12Z,15Z)) [cytosol] + 0.000196544 phosphatidylethanolamine (18:2(9Z,12Z)/18:3(5Z,9Z,12Z)) [cytosol] + 0.000611114 Phosphatidylglycerol (1-(11Z)-octadecenoyl,2-hexadecanoyl, 18:1(11Z)/16:0) [chloroplast] + 0.000449362 Phosphatidylglycerol (1-(11Z)-octadecenoyl,2-(3E)-hexadecenoyl, 18:1(11Z)/16:1(3E)) [chloroplast] + 0.000611114 Phosphatidylglycerol (1-(9Z)-octadecenoyl,2-hexadecanoyl, 18:1(9Z)/16:0) [chloroplast] + 0.000449362 Phosphatidylglycerol (1-(9Z)-octadecenoyl,2-(3E)-hexadecenoyl, 18:1(9Z)/16:1(3E)) [chloroplast] + 0.00073531 Phosphatidylglycerol (1-(9Z,12Z)-octadecadienoyl,2-hexadecanoyl, 18:2(9Z,12Z)/16:0) [chloroplast] + 0.00335883 Phosphatidylglycerol (1-(9Z,12Z)-octadecadienoyl,2-(3E)-hexadecenoyl, 18:2(9Z,12Z)/16:1(3E)) [chloroplast] + 0.000737304 Phosphatidylglycerol (1-(9Z,12Z,15Z)-octadecatrienoyl,2-hexadecanoyl, 18:3(9Z,12Z,15Z)/16:0) [chloroplast] + 0.00123218 Phosphatidylglycerol (1-(9Z,12Z,15Z)-octadecatrienoyl,2-(3E)-hexadecenoyl, 18:3(9Z,12Z,15Z)/16:1(3E)) [chloroplast] + 0.107296 L-Phenylalanyl-tRNA(Phe) [cytosol] + 0.030046 Propionate (n-C3:0) [cytosol] + 0.149448 L-Prolyl-tRNA(Pro) [cytosol] + 1.03784e-06 Rhodopsin [eyespot] + 0.0651442 L-Seryl-tRNA(Ser) [cytosol] + 0.00244536 Sulfoquinovosyldiacylglycerol (dihexadecanoyl, n-C16:0) [chloroplast] + 0.000483215 Sulfoquinovosyldiacylglycerol (1-(11Z)-octadecenoyl,2-hexadecanoyl, 18:1(11Z)/16:0) [chloroplast] + 0.000483215 Sulfoquinovosyldiacylglycerol (1-(9Z)-octadecenoyl,2-hexadecanoyl, 18:1(9Z)/16:0) [chloroplast] + 0.000726603 Sulfoquinovosyldiacylglycerol (1-(9Z,12Z)-octadecadienoyl,2-hexadecanoyl, 18:2(9Z,12Z)/16:0) [chloroplast] + 0.000776961 Sulfoquinovosyldiacylglycerol (1-(9Z,12Z,15Z)-octadecatrienoyl,2-hexadecanoyl, 18:3(9Z,12Z,15Z)/16:0) [chloroplast] + 0.00320396 starch n=300 repeat units (80 repeat units amylose, 220 repeat units amylopectin, corresponds to maize starch) [chloroplast] + 0.00132863 Triacylglycerol (16:0/18:1(11Z)/16:0) [cytosol] + 0.00128536 Triacylglycerol (16:0/18:1(11Z)/18:0) [cytosol] + 0.00128838 Triacylglycerol (16:0/18:1(11Z)/18:1(11Z)) [cytosol] + 0.00128838 Triacylglycerol (16:0/18:1(11Z)/18:1(9Z)) [cytosol] + 0.00129445 Triacylglycerol (16:0/18:1(11Z)/18:3(5Z,9Z,12Z)) [cytosol] + 0.0012975 Triacylglycerol (16:0/18:1(11Z)/18:4(5Z,9Z,12Z,15Z)) [cytosol] + 0.00132863 Triacylglycerol (16:0/18:1(9Z)/16:0) [cytosol] + 0.00128536 Triacylglycerol (16:0/18:1(9Z)/18:0) [cytosol] + 0.00128838 Triacylglycerol (16:0/18:1(9Z)/18:1(11Z)) [cytosol] + 0.00128838 Triacylglycerol (16:0/18:1(9Z)/18:1(9Z)) [cytosol] + 0.00129445 Triacylglycerol (16:0/18:1(9Z)/18:3(5Z,9Z,12Z)) [cytosol] + 0.0012975 Triacylglycerol (16:0/18:1(9Z)/18:4(5Z,9Z,12Z,15Z)) [cytosol] + 0.00128536 Triacylglycerol (18:0/18:1(9Z)/16:0) [cytosol] + 0.00124483 Triacylglycerol (18:0/18:1(9Z)/18:0) [cytosol] + 0.00124766 Triacylglycerol (18:0/18:1(9Z)/18:1(11Z)) [cytosol] + 0.00124766 Triacylglycerol (18:0/18:1(9Z)/18:1(9Z)) [cytosol] + 0.00125335 Triacylglycerol (18:0/18:1(9Z)/18:3(5Z,9Z,12Z)) [cytosol] + 0.00125621 Triacylglycerol (18:0/18:1(9Z)/18:4(5Z,9Z,12Z,15Z)) [cytosol] + 0.00128838 Triacylglycerol (18:1(11Z)/18:1(11Z)/16:0) [cytosol] + 0.00124766 Triacylglycerol (18:1(11Z)/18:1(11Z)/18:0) [cytosol] + 0.00125051 Triacylglycerol (18:1(11Z)/18:1(11Z)/18:1(11Z)) [cytosol] + 0.00125051 Triacylglycerol (18:1(11Z)/18:1(11Z)/18:1(9Z)) [cytosol] + 0.00125622 Triacylglycerol (18:1(11Z)/18:1(11Z)/18:3(5Z,9Z,12Z)) [cytosol] + 0.0012591 Triacylglycerol (18:1(11Z)/18:1(11Z)/18:4(5Z,9Z,12Z,15Z)) [cytosol] + 0.00128838 Triacylglycerol (18:1(11Z)/18:1(9Z)/16:0) [cytosol] + 0.00124766 Triacylglycerol (18:1(11Z)/18:1(9Z)/18:0) [cytosol] + 0.00125051 Triacylglycerol (18:1(11Z)/18:1(9Z)/18:1(11Z)) [cytosol] + 0.00125051 Triacylglycerol (18:1(11Z)/18:1(9Z)/18:1(9Z)) [cytosol] + 0.00125622 Triacylglycerol (18:1(11Z)/18:1(9Z)/18:3(5Z,9Z,12Z)) [cytosol] + 0.0012591 Triacylglycerol (18:1(11Z)/18:1(9Z)/18:4(5Z,9Z,12Z,15Z)) [cytosol] + 0.00128838 Triacylglycerol (18:1(9Z)/18:1(11Z)/16:0) [cytosol] + 0.00124766 Triacylglycerol (18:1(9Z)/18:1(11Z)/18:0) [cytosol] + 0.00125051 Triacylglycerol (18:1(9Z)/18:1(11Z)/18:1(11Z)) [cytosol] + 0.00125051 Triacylglycerol (18:1(9Z)/18:1(11Z)/18:1(9Z)) [cytosol] + 0.00125622 Triacylglycerol (18:1(9Z)/18:1(11Z)/18:3(5Z,9Z,12Z)) [cytosol] + 0.0012591 Triacylglycerol (18:1(9Z)/18:1(11Z)/18:4(5Z,9Z,12Z,15Z)) [cytosol] + 0.00128838 Triacylglycerol (18:1(9Z)/18:1(9Z)/16:0) [cytosol] + 0.00124766 Triacylglycerol (18:1(9Z)/18:1(9Z)/18:0) [cytosol] + 0.00125051 Triacylglycerol (18:1(9Z)/18:1(9Z)/18:1(11Z)) [cytosol] + 0.00125051 Triacylglycerol (18:1(9Z)/18:1(9Z)/18:1(9Z)) [cytosol] + 0.00125622 Triacylglycerol (18:1(9Z)/18:1(9Z)/18:3(5Z,9Z,12Z)) [cytosol] + 0.0012591 Triacylglycerol (18:1(9Z)/18:1(9Z)/18:4(5Z,9Z,12Z,15Z)) [cytosol] + 0.000223 Thiamine monophosphate [cytosol] + 0.260577 L-Threonyl-tRNA(Thr) [cytosol] + 0.00383201 L-Tryptophanyl-tRNA(Trp) [cytosol] + 0.00383201 L-Tyrosyl-tRNA(Tyr) [cytosol] + 0.0316053 UTP [cytosol] + 0.187769 L-Valyl-tRNA(Val) [cytosol] + 0.000352927 Violaxanthin [thylakoid Lumen] + 0.000302509 Zeaxanthin [thylakoid Lumen] => 92.4 ADP [cytosol] + 92.4 H+ [cytosol] + 92.4 Phosphate [cytosol] + 0.866035 tRNA(Ala) [cytosol] + 0.47517 tRNA(Arg) [cytosol] + 0.214593 tRNA(Asn) [cytosol] + 0.214593 tRNA(Asp) [cytosol] + 0.00766402 tRNA(Cys) [cytosol] + 0.256745 tRNA(Gln) [cytosol] + 0.256745 tRNA(Glu) [cytosol] + 0.325721 tRNA(Gly) [cytosol] + 0.00383201 tRNA(His) [cytosol] + 0.103464 tRNA(Ile) [cytosol] + 0.260577 tRNA(Leu) [cytosol] + 0.0574802 tRNA(Lys) [cytosol] + 0.00766402 tRNA(Met) [cytosol] + 0.107296 tRNA(Phe) [cytosol] + 0.149448 tRNA(Pro) [cytosol] + 0.0651442 tRNA(Ser) [cytosol] + 0.260577 tRNA(Thr) [cytosol] + 0.00383201 tRNA(Trp) [cytosol] + 0.00383201 tRNA(Tyr) [cytosol] + 0.187769 tRNA(Val) [cytosol] | several | - | - | -
Biomass (mixotrophic) updated | 0.0370622 Acetate [cytosol] + 3.95421e-06 alpha-Carotene [chloroplast] + 0.279255 L-Alanyl-tRNA(Ala) [cytosol] + 7.90842e-07 Antheraxanthin [thylakoid Lumen] + 0.524141 L-Arabinose [cytosol] + 0.0936564 L-Arginyl-tRNA(Arg) [cytosol] + 0.0695384 L-Asparaginyl-tRNA(Asn) [cytosol] + 0.0695384 L-Aspartyl-tRNA(Asp) [cytosol] + 0.001185 2'-O-all-cis-5,9,12,15-octadecatetraenoyl-sulfoquinovosyldiacylglycerol (2'-18:4(5,9,12,15)/18:1(11Z)/16:0) [cytosol] + 0.001185 2'-O-all-cis-5,9,12,15-octadecatetraenoyl-sulfoquinovosyldiacylglycerol (2'-18:4(5,9,12,15)/18:1(9Z)/16:0) [cytosol] + 0.00118721 2'-O-all-cis-5,9,12,15-octadecatetraenoyl-sulfoquinovosyldiacylglycerol (2'-18:4(5,9,12,15)/18:2(9Z,12Z)/16:0) [cytosol] + 0.00118944 2'-O-all-cis-5,9,12,15-octadecatetraenoyl-sulfoquinovosyldiacylglycerol (2'-18:4(5,9,12,15)/18:3(9Z,12Z,15Z)/16:0) [cytosol] + 0.00118279 2'-O-all-cis-5,9,12-octadecatrienoyl-sulfoquinovosyldiacylglycerol (2'-18:3(5,9,12)/18:1(11Z)/16:0) [cytosol] + 0.00118279 2'-O-all-cis-5,9,12-octadecatrienoyl-sulfoquinovosyldiacylglycerol (2'-18:3(5,9,12)/18:1(9Z)/16:0) [cytosol] + 0.001185 2'-O-all-cis-5,9,12-octadecatrienoyl-sulfoquinovosyldiacylglycerol (2'-18:3(5,9,12)/18:2(9Z,12Z)/16:0) [cytosol] + 0.00118722 2'-O-all-cis-5,9,12-octadecatrienoyl-sulfoquinovosyldiacylglycerol (2'-18:3(5,9,12)/18:3(9Z,12Z,15Z)/16:0) [cytosol] + 92.4316 ATP [cytosol] + 2e-06 Biotin [cytosol] + 0.0252635 Butyrate (n-C4:0) [cytosol] + 1.10718e-05 beta-Carotene [thylakoid Lumen] + 0.00784283 Chlorophyll a [thylakoid Lumen] + 0.0143406 Chlorophyll b [thylakoid Lumen] + 0.104206 CTP [cytosol] + 0.0122427 L-Cysteinyl-tRNA(Cys) [cytosol] + 0.00217969 dATP [cytosol] + 0.00387501 dCTP [cytosol] + 0.0017281 Digalactosyldiacylglycerol (1-(9Z)-octadecenoyl,2-hexadecanoyl, 18:1(9Z)/16:0) [chloroplast] + 0.000299752 Digalactosyldiacylglycerol (1-(9Z)-octadecenoyl,2-(7Z)-hexadecenoyl, 18:1(9Z)/16:1(7Z)) [chloroplast] + 0.000299752 Digalactosyldiacylglycerol (1-(9Z)-octadecenoyl,2-(9Z)-hexadecenoyl, 18:1(9Z)/16:1(9Z)) [chloroplast] + 0.000400552 Digalactosyldiacylglycerol (1-(9Z)-octadecenoyl,2-(7Z,10Z)-hexadecadienoyl, 18:1(9Z)/16:2(7Z,10Z)) [chloroplast] + 0.000200717 Digalactosyldiacylglycerol (1-(9Z)-octadecenoyl,2-(4Z,7Z,10Z)-hexadecatrienoyl, 18:1(9Z)/16:3(4Z,7Z,10Z)) [chloroplast] + 0.000200717 Digalactosyldiacylglycerol (1-(9Z)-octadecenoyl,2-(7Z,10Z,13Z)-hexadecatrienoyl, 18:1(9Z)/16:3(7Z,10Z,13Z)) [chloroplast] + 0.00333054 Digalactosyldiacylglycerol (1-(9Z,12Z)-octadecadienoyl,2-hexadecanoyl, 18:2(9Z,12Z)/16:0) [chloroplast] + 0.00030041 Digalactosyldiacylglycerol (1-(9Z,12Z)-octadecadienoyl,2-(7Z)-hexadecenoyl, 18:2(9Z,12Z)/16:1(7Z)) [chloroplast] + 0.00030041 Digalactosyldiacylglycerol (1-(9Z,12Z)-octadecadienoyl,2-(9Z)-hexadecenoyl, 18:2(9Z,12Z)/16:1(9Z)) [chloroplast] + 0.000535244 Digalactosyldiacylglycerol (1-(9Z,12Z)-octadecadienoyl,2-(7Z,10Z)-hexadecadienoyl, 18:2(9Z,12Z)/16:2(7Z,10Z)) [chloroplast] + 0.000268213 Digalactosyldiacylglycerol (1-(9Z,12Z)-octadecadienoyl,2-(4Z,7Z,10Z)-hexadecatrienoyl, 18:2(9Z,12Z)/16:3(4Z,7Z,10Z)) [chloroplast] + 0.000268213 Digalactosyldiacylglycerol (1-(9Z,12Z)-octadecadienoyl,2-(7Z,10Z,13Z)-hexadecatrienoyl, 18:2(9Z,12Z)/16:3(7Z,10Z,13Z)) [chloroplast] + 0.00240328 Digalactosyldiacylglycerol (1-(9Z,12Z,15Z)-octadecatrienoyl,2-hexadecanoyl, 18:3(9Z,12Z,15Z)/16:0) [chloroplast] + 0.000536431 Digalactosyldiacylglycerol (1-(9Z,12Z,15Z)-octadecatrienoyl,2-(7Z,10Z)-hexadecadienoyl, 18:3(9Z,12Z,15Z)/16:2(7Z,10Z)) [chloroplast] + 0.000739223 Digalactosyldiacylglycerol (1-(9Z,12Z,15Z)-octadecatrienoyl,2-(4Z,7Z,10Z)-hexadecatrienoyl, 18:3(9Z,12Z,15Z)/16:3(4Z,7Z,10Z)) [chloroplast] + 0.000739223 Digalactosyldiacylglycerol (1-(9Z,12Z,15Z)-octadecatrienoyl,2-(7Z,10Z,13Z)-hexadecatrienoyl, 18:3(9Z,12Z,15Z)/16:3(7Z,10Z,13Z)) [chloroplast] + 0.000269407 Digalactosyldiacylglycerol (1-(9Z,12Z,15Z)-octadecatrienoyl,2-(4Z,7Z,10Z,13Z)-hexadecatetraenoyl, 18:3(9Z,12Z,15Z)/16:4(4Z,7Z,10Z,13Z)) [chloroplast] + 0.00387501 dGTP [cytosol] + 7.6956e-05 diacylglyceryl-N,N,N-trimethylhomoserine (16:0/18:1(11Z)) [cytosol] + 7.6956e-05 diacylglyceryl-N,N,N-trimethylhomoserine (16:0/18:1(9Z)) [cytosol] + 0.00111119 diacylglyceryl-N,N,N-trimethylhomoserine (16:0/18:2(9Z,12Z)) [cytosol] + 0.00389987 diacylglyceryl-N,N,N-trimethylhomoserine (16:0/18:3(5Z,9Z,12Z)) [cytosol] + 0.00209495 diacylglyceryl-N,N,N-trimethylhomoserine (16:0/18:4(5Z,9Z,12Z,15Z)) [cytosol] + 7.43346e-05 diacylglyceryl-N,N,N-trimethylhomoserine (18:1(11Z)/18:1(11Z)) [cytosol] + 7.43346e-05 diacylglyceryl-N,N,N-trimethylhomoserine (18:1(11Z)/18:1(9Z)) [cytosol] + 0.000201233 diacylglyceryl-N,N,N-trimethylhomoserine (18:1(11Z)/18:2(9Z,12Z)) [cytosol] + 0.000403535 diacylglyceryl-N,N,N-trimethylhomoserine (18:1(11Z)/18:3(5Z,9Z,12Z)) [cytosol] + 0.000269737 diacylglyceryl-N,N,N-trimethylhomoserine (18:1(11Z)/18:4(5Z,9Z,12Z,15Z)) [cytosol] + 7.43346e-05 diacylglyceryl-N,N,N-trimethylhomoserine (18:1(9Z)/18:1(11Z)) [cytosol] + 7.43346e-05 diacylglyceryl-N,N,N-trimethylhomoserine (18:1(9Z)/18:1(9Z)) [cytosol] + 0.000201233 diacylglyceryl-N,N,N-trimethylhomoserine (18:1(9Z)/18:2(9Z,12Z)) [cytosol] + 0.000403535 diacylglyceryl-N,N,N-trimethylhomoserine (18:1(9Z)/18:3(5Z,9Z,12Z)) [cytosol] + 0.000269737 diacylglyceryl-N,N,N-trimethylhomoserine (18:1(9Z)/18:4(5Z,9Z,12Z,15Z)) [cytosol] + 7.45306e-05 diacylglyceryl-N,N,N-trimethylhomoserine (18:2(9Z,12Z)/18:1(11Z)) [cytosol] + 7.45306e-05 diacylglyceryl-N,N,N-trimethylhomoserine (18:2(9Z,12Z)/18:1(9Z)) [cytosol] + 0.00040353 diacylglyceryl-N,N,N-trimethylhomoserine (18:2(9Z,12Z)/18:2(9Z,12Z)) [cytosol] + 0.00161842 diacylglyceryl-N,N,N-trimethylhomoserine (18:2(9Z,12Z)/18:3(5Z,9Z,12Z)) [cytosol] + 7.5126e-05 diacylglyceryl-N,N,N-trimethylhomoserine (18:2(9Z,12Z)/18:4(5Z,9Z,12Z,15Z)) [cytosol] + 0.000336279 diacylglyceryl-N,N,N-trimethylhomoserine (18:3(9Z,12Z,15Z)/18:1(11Z)) [cytosol] + 0.000336279 diacylglyceryl-N,N,N-trimethylhomoserine (18:3(9Z,12Z,15Z)/18:1(9Z)) [cytosol] + 0.00108183 diacylglyceryl-N,N,N-trimethylhomoserine (18:3(9Z,12Z,15Z)/18:3(5Z,9Z,12Z)) [cytosol] + 0.000406767 diacylglyceryl-N,N,N-trimethylhomoserine (18:3(9Z,12Z,15Z)/18:4(5Z,9Z,12Z,15Z)) [cytosol] + 0.00217969 dTTP [cytosol] + 0.000223 FAD [cytosol] + 0.696996 D-Galactose [cytosol] + 0.09182 L-Glutaminyl-tRNA(Gln) [cytosol] + 0.09182 L-Glutamyl-tRNA(Glu) [cytosol] + 0.0120835 Glycerol [cytosol] + 0.113857 Glycyl-tRNA(Gly) [cytosol] + 5.9e-05 Reduced glutathione [cytosol] + 0.104206 GTP [cytosol] + 92.4 H2O [cytosol] + 0.0127324 L-Histidyl-tRNA(His) [cytosol] + 0.0379523 L-Isoleucyl-tRNA(Ile) [cytosol] + 0.0930443 L-Leucyl-tRNA(Leu) [cytosol] + 5.14047e-06 Loroxanthin [thylakoid Lumen] + 9.88553e-06 Lutein [thylakoid Lumen] + 0.0306067 L-Lysine-tRNA (Lys) [cytosol] + 0.328363 D-Mannose [cytosol] + 0.0127324 L-Methionyl-tRNA (Met) [cytosol] + 0.000200493 Monogalactosyldiacylglycerol (1-(9Z,12Z)-octadecadienoyl,2-hexadecanoyl, 18:2(9Z,12Z)/16:0) [chloroplast] + 0.00020103 Monogalactosyldiacylglycerol (1-(9Z,12Z)-octadecadienoyl,2-(7Z)-hexadecenoyl, 18:2(9Z,12Z)/16:1(7Z)) [chloroplast] + 0.00020103 Monogalactosyldiacylglycerol (1-(9Z,12Z)-octadecadienoyl,2-(9Z)-hexadecenoyl, 18:2(9Z,12Z)/16:1(9Z)) [chloroplast] + 0.000403142 Monogalactosyldiacylglycerol (1-(9Z,12Z)-octadecadienoyl,2-(7Z,10Z)-hexadecadienoyl, 18:2(9Z,12Z)/16:2(7Z,10Z)) [chloroplast] + 0.000404224 Monogalactosyldiacylglycerol (1-(9Z,12Z)-octadecadienoyl,2-(4Z,7Z,10Z)-hexadecatrienoyl, 18:2(9Z,12Z)/16:3(4Z,7Z,10Z)) [chloroplast] + 0.000404224 Monogalactosyldiacylglycerol (1-(9Z,12Z)-octadecadienoyl,2-(7Z,10Z,13Z)-hexadecatrienoyl, 18:2(9Z,12Z)/16:3(7Z,10Z,13Z)) [chloroplast] + 0.00324254 Monogalactosyldiacylglycerol (1-(9Z,12Z)-octadecadienoyl,2-(4Z,7Z,10Z,13Z)-hexadecatetraenoyl, 18:2(9Z,12Z)/16:4(4Z,7Z,10Z,13Z)) [chloroplast] + 0.00020103 Monogalactosyldiacylglycerol (1-(9Z,12Z,15Z)-octadecatrienoyl,2-hexadecanoyl, 18:3(9Z,12Z,15Z)/16:0) [chloroplast] + 0.00040423 Monogalactosyldiacylglycerol (1-(9Z,12Z,15Z)-octadecatrienoyl,2-(7Z,10Z)-hexadecadienoyl, 18:3(9Z,12Z,15Z)/16:2(7Z,10Z)) [chloroplast] + 0.00324254 Monogalactosyldiacylglycerol (1-(9Z,12Z,15Z)-octadecatrienoyl,2-(4Z,7Z,10Z)-hexadecatrienoyl, 18:3(9Z,12Z,15Z)/16:3(4Z,7Z,10Z)) [chloroplast] + 0.00324254 Monogalactosyldiacylglycerol (1-(9Z,12Z,15Z)-octadecatrienoyl,2-(7Z,10Z,13Z)-hexadecatrienoyl, 18:3(9Z,12Z,15Z)/16:3(7Z,10Z,13Z)) [chloroplast] + 0.0284491 Monogalactosyldiacylglycerol (1-(9Z,12Z,15Z)-octadecatrienoyl,2-(4Z,7Z,10Z,13Z)-hexadecatetraenoyl, 18:3(9Z,12Z,15Z)/16:4(4Z,7Z,10Z,13Z)) [chloroplast] + 0.001787 NAD+ [cytosol] + 4.5e-05 NADH [cytosol] + 0.000112 NADP+ [cytosol] + 0.000335 NADPH [cytosol] + 4.34963e-06 Neoxanthin [thylakoid Lumen] + 0.00191944 1-Phosphatidyl-D-myo-inositol (1-(11Z)-octadecenoyl,2-hexadecanoyl, 18:1(11Z)/16:0) [cytosol] + 0.000258387 1-Phosphatidyl-D-myo-inositol (1-(9Z)-octadecenoyl,2-hexadecanoyl, 18:1(9Z)/16:0) [cytosol] + 0.00234571 phosphatidylethanolamine (18:0/18:3(5Z,9Z,12Z)) [cytosol] + 0.000653357 phosphatidylethanolamine (18:0/18:4(5Z,9Z,12Z,15Z)) [cytosol] + 0.00310733 phosphatidylethanolamine (18:1(11Z)/18:3(5Z,9Z,12Z)) [cytosol] + 0.000127175 phosphatidylethanolamine (18:1(11Z)/18:4(5Z,9Z,12Z,15Z)) [cytosol] + 9.41615e-05 phosphatidylethanolamine (18:1(9Z)/18:3(5Z,9Z,12Z)) [cytosol] + 3.85379e-06 phosphatidylethanolamine (18:1(9Z)/18:4(5Z,9Z,12Z,15Z)) [cytosol] + 0.000196544 phosphatidylethanolamine (18:2(9Z,12Z)/18:3(5Z,9Z,12Z)) [cytosol] + 0.000611114 Phosphatidylglycerol (1-(11Z)-octadecenoyl,2-hexadecanoyl, 18:1(11Z)/16:0) [chloroplast] + 0.000449362 Phosphatidylglycerol (1-(11Z)-octadecenoyl,2-(3E)-hexadecenoyl, 18:1(11Z)/16:1(3E)) [chloroplast] + 0.000611114 Phosphatidylglycerol (1-(9Z)-octadecenoyl,2-hexadecanoyl, 18:1(9Z)/16:0) [chloroplast] + 0.000449362 Phosphatidylglycerol (1-(9Z)-octadecenoyl,2-(3E)-hexadecenoyl, 18:1(9Z)/16:1(3E)) [chloroplast] + 0.00073531 Phosphatidylglycerol (1-(9Z,12Z)-octadecadienoyl,2-hexadecanoyl, 18:2(9Z,12Z)/16:0) [chloroplast] + 0.00335883 Phosphatidylglycerol (1-(9Z,12Z)-octadecadienoyl,2-(3E)-hexadecenoyl, 18:2(9Z,12Z)/16:1(3E)) [chloroplast] + 0.000737304 Phosphatidylglycerol (1-(9Z,12Z,15Z)-octadecatrienoyl,2-hexadecanoyl, 18:3(9Z,12Z,15Z)/16:0) [chloroplast] + 0.00123218 Phosphatidylglycerol (1-(9Z,12Z,15Z)-octadecatrienoyl,2-(3E)-hexadecenoyl, 18:3(9Z,12Z,15Z)/16:1(3E)) [chloroplast] + 0.0400335 L-Phenylalanyl-tRNA(Phe) [cytosol] + 0.030046 Propionate (n-C3:0) [cytosol] + 0.0519089 L-Prolyl-tRNA(Pro) [cytosol] + 1.03784e-06 Rhodopsin [eyespot] + 0.0208125 L-Seryl-tRNA(Ser) [cytosol] + 0.00244536 Sulfoquinovosyldiacylglycerol (dihexadecanoyl, n-C16:0) [chloroplast] + 0.000483215 Sulfoquinovosyldiacylglycerol (1-(11Z)-octadecenoyl,2-hexadecanoyl, 18:1(11Z)/16:0) [chloroplast] + 0.000483215 Sulfoquinovosyldiacylglycerol (1-(9Z)-octadecenoyl,2-hexadecanoyl, 18:1(9Z)/16:0) [chloroplast] + 0.000726603 Sulfoquinovosyldiacylglycerol (1-(9Z,12Z)-octadecadienoyl,2-hexadecanoyl, 18:2(9Z,12Z)/16:0) [chloroplast] + 0.000776961 Sulfoquinovosyldiacylglycerol (1-(9Z,12Z,15Z)-octadecatrienoyl,2-hexadecanoyl, 18:3(9Z,12Z,15Z)/16:0) [chloroplast] + 0.00640793 starch n=300 repeat units (80 repeat units amylose, 220 repeat units amylopectin, corresponds to maize starch) [chloroplast] + 0.00132863 Triacylglycerol (16:0/18:1(11Z)/16:0) [cytosol] + 0.00128536 Triacylglycerol (16:0/18:1(11Z)/18:0) [cytosol] + 0.00128838 Triacylglycerol (16:0/18:1(11Z)/18:1(11Z)) [cytosol] + 0.00128838 Triacylglycerol (16:0/18:1(11Z)/18:1(9Z)) [cytosol] + 0.00129445 Triacylglycerol (16:0/18:1(11Z)/18:3(5Z,9Z,12Z)) [cytosol] + 0.0012975 Triacylglycerol (16:0/18:1(11Z)/18:4(5Z,9Z,12Z,15Z)) [cytosol] + 0.00132863 Triacylglycerol (16:0/18:1(9Z)/16:0) [cytosol] + 0.00128536 Triacylglycerol (16:0/18:1(9Z)/18:0) [cytosol] + 0.00128838 Triacylglycerol (16:0/18:1(9Z)/18:1(11Z)) [cytosol] + 0.00128838 Triacylglycerol (16:0/18:1(9Z)/18:1(9Z)) [cytosol] + 0.00129445 Triacylglycerol (16:0/18:1(9Z)/18:3(5Z,9Z,12Z)) [cytosol] + 0.0012975 Triacylglycerol (16:0/18:1(9Z)/18:4(5Z,9Z,12Z,15Z)) [cytosol] + 0.00128536 Triacylglycerol (18:0/18:1(9Z)/16:0) [cytosol] + 0.00124483 Triacylglycerol (18:0/18:1(9Z)/18:0) [cytosol] + 0.00124766 Triacylglycerol (18:0/18:1(9Z)/18:1(11Z)) [cytosol] + 0.00124766 Triacylglycerol (18:0/18:1(9Z)/18:1(9Z)) [cytosol] + 0.00125335 Triacylglycerol (18:0/18:1(9Z)/18:3(5Z,9Z,12Z)) [cytosol] + 0.00125621 Triacylglycerol (18:0/18:1(9Z)/18:4(5Z,9Z,12Z,15Z)) [cytosol] + 0.00128838 Triacylglycerol (18:1(11Z)/18:1(11Z)/16:0) [cytosol] + 0.00124766 Triacylglycerol (18:1(11Z)/18:1(11Z)/18:0) [cytosol] + 0.00125051 Triacylglycerol (18:1(11Z)/18:1(11Z)/18:1(11Z)) [cytosol] + 0.00125051 Triacylglycerol (18:1(11Z)/18:1(11Z)/18:1(9Z)) [cytosol] + 0.00125622 Triacylglycerol (18:1(11Z)/18:1(11Z)/18:3(5Z,9Z,12Z)) [cytosol] + 0.0012591 Triacylglycerol (18:1(11Z)/18:1(11Z)/18:4(5Z,9Z,12Z,15Z)) [cytosol] + 0.00128838 Triacylglycerol (18:1(11Z)/18:1(9Z)/16:0) [cytosol] + 0.00124766 Triacylglycerol (18:1(11Z)/18:1(9Z)/18:0) [cytosol] + 0.00125051 Triacylglycerol (18:1(11Z)/18:1(9Z)/18:1(11Z)) [cytosol] + 0.00125051 Triacylglycerol (18:1(11Z)/18:1(9Z)/18:1(9Z)) [cytosol] + 0.00125622 Triacylglycerol (18:1(11Z)/18:1(9Z)/18:3(5Z,9Z,12Z)) [cytosol] + 0.0012591 Triacylglycerol (18:1(11Z)/18:1(9Z)/18:4(5Z,9Z,12Z,15Z)) [cytosol] + 0.00128838 Triacylglycerol (18:1(9Z)/18:1(11Z)/16:0) [cytosol] + 0.00124766 Triacylglycerol (18:1(9Z)/18:1(11Z)/18:0) [cytosol] + 0.00125051 Triacylglycerol (18:1(9Z)/18:1(11Z)/18:1(11Z)) [cytosol] + 0.00125051 Triacylglycerol (18:1(9Z)/18:1(11Z)/18:1(9Z)) [cytosol] + 0.00125622 Triacylglycerol (18:1(9Z)/18:1(11Z)/18:3(5Z,9Z,12Z)) [cytosol] + 0.0012591 Triacylglycerol (18:1(9Z)/18:1(11Z)/18:4(5Z,9Z,12Z,15Z)) [cytosol] + 0.00128838 Triacylglycerol (18:1(9Z)/18:1(9Z)/16:0) [cytosol] + 0.00124766 Triacylglycerol (18:1(9Z)/18:1(9Z)/18:0) [cytosol] + 0.00125051 Triacylglycerol (18:1(9Z)/18:1(9Z)/18:1(11Z)) [cytosol] + 0.00125051 Triacylglycerol (18:1(9Z)/18:1(9Z)/18:1(9Z)) [cytosol] + 0.00125622 Triacylglycerol (18:1(9Z)/18:1(9Z)/18:3(5Z,9Z,12Z)) [cytosol] + 0.0012591 Triacylglycerol (18:1(9Z)/18:1(9Z)/18:4(5Z,9Z,12Z,15Z)) [cytosol] + 0.000223 Thiamine monophosphate [cytosol] + 0.0345243 L-Threonyl-tRNA(Thr) [cytosol] + 0.00159155 L-Tryptophanyl-tRNA(Trp) [cytosol] + 0.00159155 L-Tyrosyl-tRNA(Tyr) [cytosol] + 0.0586156 UTP [cytosol] + 0.064274 L-Valyl-tRNA(Val) [cytosol] + 2.76795e-06 Violaxanthin [thylakoid Lumen] + 2.37253e-06 Zeaxanthin [thylakoid Lumen] => 92.4 ADP [cytosol] + 92.4 H+ [cytosol] + 92.4 Phosphate [cytosol] + 0.279255 tRNA(Ala) [cytosol] + 0.0936564 tRNA(Arg) [cytosol] + 0.0695384 tRNA(Asn) [cytosol] + 0.0695384 tRNA(Asp) [cytosol] + 0.0122427 tRNA(Cys) [cytosol] + 0.09182 tRNA(Gln) [cytosol] + 0.09182 tRNA(Glu) [cytosol] + 0.113857 tRNA(Gly) [cytosol] + 0.0127324 tRNA(His) [cytosol] + 0.0379523 tRNA(Ile) [cytosol] + 0.0930443 tRNA(Leu) [cytosol] + 0.0306067 tRNA(Lys) [cytosol] + 0.0127324 tRNA(Met) [cytosol] + 0.0400335 tRNA(Phe) [cytosol] + 0.0519089 tRNA(Pro) [cytosol] + 0.0208125 tRNA(Ser) [cytosol] + 0.0345243 tRNA(Thr) [cytosol] + 0.00159155 tRNA(Trp) [cytosol] + 0.00159155 tRNA(Tyr) [cytosol] + 0.064274 tRNA(Val) [cytosol] | several | - | - | - Closed in the default model.